One subsystem of Model Exported from COBRA Toolbox (hongzhonglu/yeast_GEM_multi_omics_analysis), a genome-scale metabolic model of Saccharomyces cerevisiae S288C: 30 reactions and 9 genes.

1. glycogen vacuolar 'transport' via autophagy
   glycogen (s_0773) => glycogen (s_0774)  (cytoplasm)

2. L-arganine transport
   H+ (s_0802) + L-arginine (s_0965) => H+ (s_0794) + L-arginine (s_0968)  (cytoplasm)
   Genes: YPQ1 or VBA2

3. L-histidine transport, vacuolar
   H+ (s_0802) + L-histidine (s_1006) => H+ (s_0794) + L-histidine (s_1009)  (cytoplasm)
   Genes: YPQ1 or VBA2 or VBA3 or VBA1

4. L-isoleucine transport
   L-isoleucine (s_1019) <=> L-isoleucine (s_1016)  (cytoplasm)
   Genes: ATG22

5. L-leucine transport, vacuoluar
   L-leucine (s_1024) <=> L-leucine (s_1021)  (cytoplasm)
   Genes: ATG22

6. L-lysine transport
   H+ (s_0802) + L-lysine (s_1025) => H+ (s_0794) + L-lysine (s_1028)  (cytoplasm)
   Genes: YPQ1 or VBA2 or VBA3 or VBA1

7. L-tyrosine transport
   L-tyrosine (s_1055) <=> L-tyrosine (s_1051)  (cytoplasm)
   Genes: ATG22

8. spermine transport
   H+ (s_0802) + spermine (s_1442) <=> H+ (s_0794) + spermine (s_1444)  (cytoplasm)
   Genes: TPO2 or TPO1 or TPO4 or TPO3

9. H+ diffusion
   H+ (s_0794) <=> H+ (s_0802)  (cytoplasm)

10. trehalose vacuolar transport
   trehalose (s_1520) <=> trehalose (s_1522)  (cytoplasm)

11. water diffusion
   H2O (s_0803) <=> H2O (s_0810)  (cytoplasm)

12. L-alanyl-L-glutamate transport in via proton symport
   H+ (s_0794) + Ala-Glu (s_4038) <=> H+ (s_0802) + Ala-Glu (s_4039)  (cytoplasm)

13. Ala-Thr transport via proton symport
   H+ (s_0794) + Ala-Thr (s_4041) <=> H+ (s_0802) + Ala-Thr (s_4042)  (cytoplasm)
   Note: added after the Biolog update (PR #149); Ala-Thr_N Source

14. Gly-Met transport via proton symport
   H+ (s_0794) + Gly-Met (s_4086) <=> H+ (s_0802) + Gly-Met (s_4087)  (cytoplasm)

15. Gly-Gln transport via proton symport
   H+ (s_0794) + Gly-Gln (s_4057) <=> H+ (s_0802) + Gly-Gln (s_4058)  (cytoplasm)

16. Ala-Gln transport via proton symport
   H+ (s_0794) + Ala-Gln (s_4035) <=> H+ (s_0802) + Ala-Gln (s_4036)  (cytoplasm)

17. Ala-His transport via proton symport
   H+ (s_0794) + Ala-His (s_4051) <=> H+ (s_0802) + Ala-His (s_4052)  (cytoplasm)

18. ala-L-asp-L transport via proton symport
   H+ (s_0794) + Ala-Asp (s_4120) <=> H+ (s_0802) + Ala-Asp (s_4121)  (cytoplasm)

19. Gly-Glu transport via proton symport (cytosol to vacuole)
   H+ (s_0794) + Gly-Glu (s_4060) <=> H+ (s_0802) + Gly-Glu (s_4061)  (cytoplasm)
   Note: added after the Biolog update (PR #149); Gly-Glu_N Source

20. L-methionine transport, vacuoluar
   L-methionine (s_1029) <=> L-methionine (s_3758)  (cytoplasm)
   Note: added after the Biolog update (PR #149); L-methionine_N Source

21. L-threonine transport, vacuoluar
   L-threonine (s_1045) <=> L-threonine (s_4043)  (cytoplasm)
   Note: added after the Biolog update (PR #149); L-threonine_N Source

22. Met-Ala transport via proton symport (cytosol to vacuole)
   H+ (s_0794) + Met-Ala (s_4144) <=> H+ (s_0802) + Met-Ala (s_3757)  (cytoplasm)
   Note: added after the Biolog update (PR #149); Met-Ala_N Source

23. Ala-Leu transport via proton symport (cytosol to vacuole)
   H+ (s_0794) + Ala-Leu (s_4169) <=> H+ (s_0802) + Ala-Leu (s_3840)  (cytoplasm)
   Note: added after the Biolog update (PR #149); Ala-Leu_N Source

24. L-alanylglycine transport via proton antiport
   H+ (s_0794) + Ala-Gly (s_4171) <=> H+ (s_0802) + Ala-Gly (s_3838)  (cytoplasm)

25. Gly-Asn transport via proton symport
   H+ (s_0794) + Gly-Asn (s_4054) <=> H+ (s_0802) + Gly-Asn (s_4055)  (cytoplasm)
   Note: added after the Biolog update (PR #149); Gly-Asn_N Source

26. L-alanine transport in via proton symport
   H+ (s_0794) + L-alanine (s_0955) <=> H+ (s_0802) + L-alanine (s_3759)  (cytoplasm)

27. Glycine transport (vacuole)
   H+ (s_0794) + L-glycine (s_1003) <=> H+ (s_0802) + L-glycine (s_3839)  (cytoplasm)

28. ATP transport
   ATP (s_0434) + ADP (s_3883) <=> ADP (s_0394) + ATP (s_3881)  (cytoplasm)

29. D-mannose 6-phosphate transport
   D-mannose 6-phosphate (s_0574) <=> D-mannose 6-phosphate (s_3898)  (cytoplasm)

30. polyphosphate transport, v-c
   H+ (s_0802) + polyphosphate (s_4290) <=> H+ (s_0794) + polyphosphate (s_4018)  (cytoplasm)
   Note: Volatile esters and polyphosphate curation (PR #337)

Subsystem: Transport [c, v]